One subsystem of 1261068.4 (emmamglass/bacterialvaginosis_interactions), a genome-scale metabolic model of Gardnerella vaginalis JCP8151B: 3 reactions and 3 genes.
The model file names no subsystems; reactions are grouped by the subsystem or pathway that their identifiers have in BiGG, VMH, KEGG or MetaCyc, so a group may be only a fragment of its pathway.
The model names genes by KEGG entries, such as lagg:B0E33_10030. These are probably homologs, not this organism's own genes.

1. nitrosobenzene:NADP+ oxidoreductase, EC 1.7.1.-
   Nitrobenzol + NADPH + H+ <-> Nitrosobenzene + H2O + NADP  (cytosol)
   Genes: ag:AAK26512

2. hydroxylaminobenzene:NADP+ oxidoreductase, EC 1.7.1.-
   NADPH + H+ + Nitrosobenzene <-> N-Hydroxyarylamine + NADP  (cytosol)
   Genes: ag:AAK26512

3. Acylamide aminohydrolase, EC 3.5.1.4
   Benzamide + H2O -> Benzoate + NH3  (cytosol)
   Genes: lagg:B0E33_10030 or vei:Veis_0353

Subsystem: Aminobenzoate degradation